Arginine and proline metabolism in Campylobacter coli 1961
Subsystem of AGORA2 Campylobacter coli 1961, a genome-scale metabolic model of Campylobacter coli 1961, version 2.01. It holds 29 reactions and 33 genes.

reaction | equation | compartment | EC | gene rule | PMID
1P4H2CBXLAH: 1-Pyrroline-4-hydroxy-2-carboxylate aminohydrolase (decyclizing) | 1-Pyrroline-4-hydroxy-2-carboxylate + H2O + H+ <-> 2,5-Dioxopentanoate + Ammonium | cytosol | 3.5.4.22 | CCO67_RS03615 | -
5DOAN: 5-deoxyadenosine nuclosidase | 5-Deoxyadenosine + H2O -> 5-deoxyribose + Adenine | cytosol | - | - | -
ACGK: acetylglutamate kinase | N-acetyl-L-glutamate(2-) + ATP -> N-acetyl-L-gamma-glutamyl phosphate(3-) + ADP | cytosol | 2.7.2.8 | 887298.3.1276_2.peg | -
ACOCT: N-acetylornithine carbamoyltransferase | N(2)-acetyl-L-ornithine + Carbamoyl phosphate -> N-Acetyl-L-citrulline + phosphate | cytosol | 2.1.3.9 | WP_002794684.1 or CCO67_RS03750 | -
ACOTA: acetylornithine transaminase | N(2)-acetyl-L-ornithine + 2-Oxoglutarate <-> 2-acetamido-5-oxopentanoate + L-glutamate | cytosol | 2.6.1.11 | 887298.3.1275_7.peg | -
GLU5K: glutamate 5-kinase | ATP + L-glutamate -> ADP + L-Glutamate 5-phosphate | cytosol | 2.7.2.11 | 887298.3.1320.peg | -
G5SDr: Glutamate-5-semialdehyde dehydrogenase, reversible | L-Glutamate 5-phosphate + H+ + NADPH <-> L-Glutamate 5-semialdehyde + NADP+ + phosphate | cytosol | 1.2.1.41 | 887298.3.389.peg | -
ADMDC: Adenosylmethionine Decarboxylase | S-Adenosyl-L-methionine + H+ -> S-Adenosylmethioninamine + CO2 | cytosol | 4.1.1.50 | - | -
ALPHNH: allophanate hydrolase | Allophanate + H2O + 3 H+ -> 2 CO2 + 2 Ammonium | cytosol | 3.5.1.54 | (WP_002781024.1 or FOC43_RS08495 [WP_002790390.1]) or (CCO67_RS02090 and CCO67_RS02085) | -
AMID: amidase | 4-Guanidinobutanamide + H2O -> 4-Guanidinobutanoate + Ammonium | cytosol | 3.5.1.4 | CCO67_RS02925 or CCO67_RS07565 | -
ARGAMDTR: L-Arginine:glycine amidinotransferase | 4-Aminobutanoate + L-arginine <-> 4-Guanidinobutanoate + Ornithine | cytosol | - | CCO67_RS06025 or FOC43_RS06105 [WP_002778066.1] | -
AMID2: amidase | H2O + 2-Phenylacetamide -> Ammonium + phenylacetate | cytosol | 3.5.1.4 | CCO67_RS07565 or CCO67_RS02925 | -
AMID4: amidase | Acetamide + H2O -> Acetate + Ammonium | cytosol | 3.5.1.4 | CCO67_RS02925 or CCO67_RS07565 | -
AMID5: amidase | Acrylamide + H2O -> acrylate + Ammonium | cytosol | 3.5.1.4 | CCO67_RS07565 or CCO67_RS02925 | -
ARGDC: arginine decarboxylase | L-arginine + H+ -> agmatinium(2+) + CO2 | cytosol | 4.1.1.19 | speA [WP_002776646.1] or CCO67_RS07975 | -
AGMD: Agmantine deiminase | agmatinium(2+) + H2O -> N-Carbamoylputrescine + Ammonium | cytosol | 3.5.3.12 | CCO67_RS02915 | -
CRTNIH: Creatinine iminohydrolase | creatinine + H2O + H+ <-> N-Methylhydantoin + Ammonium | cytosol | - | CCO67_RS01835 or ribA [WP_002778984.1] or CCO67_RS05180 | -
EHGLAT: L-Erythro-4-Hydroxyglutamate:2-Oxoglutarate Aminotransferase | 2-Oxoglutarate + erythro-4-hydroxy-L-glutamate(1-) -> 4-hydroxy-2-oxoglutarate(2-) + L-glutamate | cytosol | 2.6.1.1 | FOC43_RS03865 [WP_002780059.1] or CCO67_RS08835 or CCO67_RS07985 or WP_002778622.1 | -
GGGABADr: gamma-glutamyl-gamma aminobutyric acid dehydrogenase | gamma-glutamyl-gamma-butyraldehyde + H2O + NADP+ <-> gamma-glutamyl-gamma aminobutyric acid + 2 H+ + NADPH | cytosol | 1.2.1.- | FOC43_RS02545 [WP_002779054.1] or CCO67_RS05030 | -
GGGABARr: Gamma-glutamyl-gamma aminobutyric acid dehydrogenase, NAD | gamma-glutamyl-gamma-butyraldehyde + H2O + NAD+ <-> gamma-glutamyl-gamma aminobutyric acid + 2 H+ + NADH | cytosol | 1.2.1.- | CCO67_RS05030 or FOC43_RS02545 [WP_002779054.1] | -
GSPMDS: Glutathionylspermidine synthetase | ATP + Reduced glutathione + Spermidine -> ADP + Glutathionylspermidine + H+ + phosphate | cytosol | 6.3.1.8 | WP_002799625.1 | -
MBPAOMT: S-Adenosyl-L-methionine:[myelin-basic-protein]-arginine N-omega methyltransferase | S-Adenosyl-L-methionine + [Myeline basic protein] L-arginine <-> S-Adenosyl-L-homocysteine + H+ + [Myeline basic protein] N(omega)-methyl-L-arginine | cytosol | - | WP_002806778.1 | -
MTAN: methylthioadenosine nucleosidase | 5-Methylthioadenosine + H2O -> 5-Methylthio-D-ribose + Adenine | cytosol | 3.2.2.16 | - | -
P5CRyr: L-ProlineNADP+ 5-oxidoreductase | NADP+ + L-proline <-> 1-Pyrroline-5-carboxylate + 2 H+ + NADPH | cytosol | 1.5.1.2 | CCO67_RS06605 or WP_002780246.1 | -
PRO1x: L-ProlineNAD+ 5-Oxidoreductase | NAD+ + L-proline -> 1-Pyrroline-5-carboxylate + 2 H+ + NADH | cytosol | 1.5.1.2, 1.5.99.8 | WP_002780246.1 or CCO67_RS06605 | -
PROD2: Proline Dehydrogenase | FAD + L-proline -> 1-Pyrroline-5-carboxylate + FADH2 + H+ | cytosol | 1.5.-.-, 1.5.99.8 | CCO67_RS05765 | -
PROD3: Proline dehydrogenase (trans-4-Hydroxy-L-proline) | trans-4-hydroxy-L-proline + FAD <-> L-1-Pyrroline-3-hydroxy-5-carboxylate + FADH2 + H+ | cytosol | 1.5.99.8 | CCO67_RS05765 | -
PSCNABT: Spermidine:putrescine 4-aminobutyltransferase | Putrescine + Spermidine <-> trimethylenediaminium + Homospermidine | cytosol | - | WP_002806248.1 | -
UREA: urease | H2O + 2 H+ + Urea -> CO2 + 2 Ammonium | cytosol | 3.5.1.5 | CCO67_RS02925 | -